One subsystem of AGORA2 Salmonella enterica subsp enterica serovar Montevideo str 413180, a genome-scale metabolic model of Salmonella enterica subsp enterica serovar Montevideo str 413180, version 2.01: 204 reactions and 65 genes (part 2 of 2).

reaction | equation | compartment | EC | gene rule | PMID
isotetradecanoyl-glycerol-3-phosphate O-acyltransferase | Glycerol 3-phosphate + H+ + fa1coa,Iso-C14:0 CoA Isotetradecanoyl-CoA => 1-isotetradecanoyl-sn-glycerol 3-phosphate (12-methyl-tridecanoyl, iso-C14) + CoA | cytosol | 2.3.1.15 | (WP_001272785.1 or QX48_RS15280) or (QX48_RS13540 and QX48_RS04160) | -
isotetradecanoyl-1-acylglycerol-3-phosphate O-acyltransferase | 1-isotetradecanoyl-sn-glycerol 3-phosphate (12-methyl-tridecanoyl, iso-C14) + fa1coa,Iso-C14:0 CoA Isotetradecanoyl-CoA => CoA + H+ + 1,2-diisotetradecanoyl-sn-glycerol 3-phosphate (12-methyl-tridecanoyl, iso-C14) | cytosol | 2.3.1.51 | QX48_RS13370 | -
isotetradecanoyl-phosphatidate cytidylyltransferase | CTP + H+ + 1,2-diisotetradecanoyl-sn-glycerol 3-phosphate (12-methyl-tridecanoyl, iso-C14) => CDP-1,2-diisotetradecanoylglycerol (12-methyl-tridecanoyl, iso-C14) + Diphosphate | cytosol | 2.7.7.41 | WP_000922425.1 or QX48_RS20650 | -
isotetradecanoyl-CDPdiacylglycerolsn-glycerol-3-phosphate 3-phosphatidyltransferase | CDP-1,2-diisotetradecanoylglycerol (12-methyl-tridecanoyl, iso-C14) + Glycerol 3-phosphate => CMP + H+ + Phosphatidylglycerophosphate (12-methyltridecanoyl, iso-C14) | cytosol | 2.7.8.5 | WP_001160195.1 or QX48_RS02880 | -
isotetradecanoyl-Phosphatidylglycerophosphate phosphohydrolase | H2O + Phosphatidylglycerophosphate (12-methyltridecanoyl, iso-C14) => Phosphatidylglycerol (12-methyltridecanoyl, iso-C14) + phosphate | cytosol | 3.1.3.27 | (WP_000154059.1 or QX48_RS08445) or (WP_000948651.1 or QX48_RS19860) | -
isotetradecanoyl-CDPdiacylglycerol-serine O-phosphatidyltransferase | CDP-1,2-diisotetradecanoylglycerol (12-methyl-tridecanoyl, iso-C14) + L-serine => CMP + H+ + Phosphatidylserine (12-methyl-tridecanoyl, iso-C14) | cytosol | 2.7.8.8 | QX48_RS04115 | -
isotetradecanoyl-phosphatidylserine decarboxylase | H+ + Phosphatidylserine (12-methyl-tridecanoyl, iso-C14) => CO2 + Phosphatidylethanolamine (12-methyl-tridecanoyl, iso-C14) | cytosol | 4.1.1.65 | QX48_RS15905 | -
isopentadecanoyl-glycerol-3-phosphate O-acyltransferase | Glycerol 3-phosphate + H+ + fa3coa,Iso-C15:0 CoA Isopentadecanoyl-CoA => 1-isopentadecanoyl-sn-glycerol 3-phosphate (13-methyl-tetradecanoyl, iso-C15) + CoA | cytosol | 2.3.1.15 | (QX48_RS15280 or WP_001272785.1) or (QX48_RS04160 and QX48_RS13540) | -
isopentadecanoyl-1-acylglycerol-3-phosphate O-acyltransferase | 1-isopentadecanoyl-sn-glycerol 3-phosphate (13-methyl-tetradecanoyl, iso-C15) + fa3coa,Iso-C15:0 CoA Isopentadecanoyl-CoA => CoA + H+ + 1,2-diisopentadecanoyl-sn-glycerol 3-phosphate (13-methyl-tetradecanoyl, iso-C15) | cytosol | 2.3.1.51 | QX48_RS13370 | -
isopentadecanoyl-phosphatidate cytidylyltransferase | CTP + H+ + 1,2-diisopentadecanoyl-sn-glycerol 3-phosphate (13-methyl-tetradecanoyl, iso-C15) => CDP-1,2-diisopentadecanoylglycerol (13-methyl-tetradecanoyl, iso-C15) + Diphosphate | cytosol | 2.7.7.41 | QX48_RS20650 or WP_000922425.1 | -
isopentadecanoyl-CDPdiacylglycerolsn-glycerol-3-phosphate 3-phosphatidyltransferase | CDP-1,2-diisopentadecanoylglycerol (13-methyl-tetradecanoyl, iso-C15) + Glycerol 3-phosphate => CMP + H+ + Phosphatidylglycerophosphate (13-methyltetradecanoyl, iso-C15) | cytosol | 2.7.8.5 | QX48_RS02880 or WP_001160195.1 | -
isopentadecanoyl-Phosphatidylglycerophosphate phosphohydrolase | H2O + Phosphatidylglycerophosphate (13-methyltetradecanoyl, iso-C15) => Phosphatidylglycerol (13-methyltetradecanoyl, iso-C15) + phosphate | cytosol | 3.1.3.27 | (QX48_RS08445 or WP_000154059.1) or (QX48_RS19860 or WP_000948651.1) | -
isopentadecanoyl-CDPdiacylglycerol-serine O-phosphatidyltransferase | CDP-1,2-diisopentadecanoylglycerol (13-methyl-tetradecanoyl, iso-C15) + L-serine => CMP + H+ + Phosphatidylserine (13-methyl-tetradecanoyl, iso-C15) | cytosol | 2.7.8.8 | QX48_RS04115 | -
isopentadecanoyl-phosphatidylserine decarboxylase | H+ + Phosphatidylserine (13-methyl-tetradecanoyl, iso-C15) => CO2 + Phosphatidylethanolamine (13-methyl-tetradecanoyl, iso-C15) | cytosol | 4.1.1.65 | QX48_RS15905 | -
isohexadecanoyl-glycerol-3-phosphate O-acyltransferase | Glycerol 3-phosphate + H+ + fa6coa,Iso-C16:0 CoA Isohexadecanoyl-CoA => 1-isohexadecanoyl-sn-glycerol 3-phosphate (14-methyl-pentadecanoyl, iso-C16) + CoA | cytosol | 2.3.1.15 | (QX48_RS15280 or WP_001272785.1) or (QX48_RS13540 and QX48_RS04160) | -
isohexadecanoyl-1-acylglycerol-3-phosphate O-acyltransferase | 1-isohexadecanoyl-sn-glycerol 3-phosphate (14-methyl-pentadecanoyl, iso-C16) + fa6coa,Iso-C16:0 CoA Isohexadecanoyl-CoA => CoA + H+ + 1,2-diisohexadecanoyl-sn-glycerol 3-phosphate (14-methyl-pentadecanoyl, iso-C16) | cytosol | 2.3.1.51 | QX48_RS13370 | -
isohexadecanoyl-phosphatidate cytidylyltransferase | CTP + H+ + 1,2-diisohexadecanoyl-sn-glycerol 3-phosphate (14-methyl-pentadecanoyl, iso-C16) => CDP-1,2-diisohexadecanoylglycerol (14-methyl-pentadecanoyl, iso-C16) + Diphosphate | cytosol | 2.7.7.41 | QX48_RS20650 or WP_000922425.1 | -
isohexadecanoyl-CDPdiacylglycerolsn-glycerol-3-phosphate 3-phosphatidyltransferase | CDP-1,2-diisohexadecanoylglycerol (14-methyl-pentadecanoyl, iso-C16) + Glycerol 3-phosphate => CMP + H+ + Phosphatidylglycerophosphate (14-methylpentadecanoyl, iso-C16) | cytosol | 2.7.8.5 | QX48_RS02880 or WP_001160195.1 | -
isohexadecanoyl-Phosphatidylglycerophosphate phosphohydrolase | H2O + Phosphatidylglycerophosphate (14-methylpentadecanoyl, iso-C16) => Phosphatidylglycerol (14-methylpentadecanoyl, iso-C16) + phosphate | cytosol | 3.1.3.27 | (QX48_RS08445 or WP_000154059.1) or (QX48_RS19860 or WP_000948651.1) | -
isohexadecanoyl-CDPdiacylglycerol-serine O-phosphatidyltransferase | CDP-1,2-diisohexadecanoylglycerol (14-methyl-pentadecanoyl, iso-C16) + L-serine => CMP + H+ + Phosphatidylserine (14-methyl-pentadecanoyl, iso-C16) | cytosol | 2.7.8.8 | QX48_RS04115 | -
isohexadecanoyl-phosphatidylserine decarboxylase | H+ + Phosphatidylserine (14-methyl-pentadecanoyl, iso-C16) => CO2 + Phosphatidylethanolamine (14-methyl-pentadecanoyl, iso-C16) | cytosol | 4.1.1.65 | QX48_RS15905 | -
isoheptadecanoyl-glycerol-3-phosphate O-acyltransferase | Glycerol 3-phosphate + fa11coa, Iso-C17:0 CoA Isoheptadecanoyl-CoA => 1-isoheptadecanoyl-sn-glycerol 3-phosphate (15-methyl-hexadecanoyl, iso-C17) + CoA | cytosol | 2.3.1.15 | (QX48_RS15280 or WP_001272785.1) or (QX48_RS13540 and QX48_RS04160) | -
isoheptadecanoyl-1-acylglycerol-3-phosphate O-acyltransferase | 1-isoheptadecanoyl-sn-glycerol 3-phosphate (15-methyl-hexadecanoyl, iso-C17) + fa11coa, Iso-C17:0 CoA Isoheptadecanoyl-CoA => CoA + 1,2-diisoheptadecanoyl-sn-glycerol 3-phosphate (15-methyl-hexadecanoyl, iso-C17) | cytosol | 2.3.1.51 | QX48_RS13370 | -
isoheptadecanoyl-phosphatidate cytidylyltransferase | CTP + H+ + 1,2-diisoheptadecanoyl-sn-glycerol 3-phosphate (15-methyl-hexadecanoyl, iso-C17) => CDP-1,2-diisoheptadecanoylglycerol (15-methyl-hexadecanoyl, iso-C17) + Diphosphate | cytosol | 2.7.7.41 | QX48_RS20650 or WP_000922425.1 | -
isoheptadecanoyl-CDPdiacylglycerolsn-glycerol-3-phosphate 3-phosphatidyltransferase | CDP-1,2-diisoheptadecanoylglycerol (15-methyl-hexadecanoyl, iso-C17) + Glycerol 3-phosphate => CMP + H+ + Phosphatidylglycerophosphate (15-methyl-hexadecanoyl, iso-C17) | cytosol | 2.7.8.5 | QX48_RS02880 or WP_001160195.1 | -
isoheptadecanoyl-Phosphatidylglycerophosphate phosphohydrolase | H2O + Phosphatidylglycerophosphate (15-methyl-hexadecanoyl, iso-C17) => Phosphatidylglycerol (15-methyl-hexadecanoyl, iso-C17) + phosphate | cytosol | 3.1.3.27 | (QX48_RS08445 or WP_000154059.1) or (WP_000948651.1 or QX48_RS19860) | -
isoheptadecanoyl-CDPdiacylglycerol-serine O-phosphatidyltransferase | CDP-1,2-diisoheptadecanoylglycerol (15-methyl-hexadecanoyl, iso-C17) + L-serine => CMP + H+ + Phosphatidylserine (15-methyl-hexadecanoyl, iso-C17) | cytosol | 2.7.8.8 | QX48_RS04115 | -
isoheptadecanoyl-phosphatidylserine decarboxylase | H+ + Phosphatidylserine (15-methyl-hexadecanoyl, iso-C17) => CO2 + Phosphatidylethanolamine (15-methyl-hexadecanoyl, iso-C17) | cytosol | 4.1.1.65 | QX48_RS15905 | -
Glycerol-3-Phosphate Dehydrogenase (NAD) | Glycerol 3-phosphate + NAD+ <=> Dihydroxyacetone phosphate + H+ + NADH | cytosol | 1.1.1.94 | QX48_RS13910 or QX48_RS13910 | -
Alkaline Phosphatase | Dihydroxyacetone phosphate + H2O => glycerone + phosphate | cytosol | 3.1.3.1 | WP_000985570.1 or WP_000217906.1 | -
Acyl-CoA:glycerone-phosphate O-acyltransferase | Acyl coenzyme A + Dihydroxyacetone phosphate <=> 1-acylglycerone 3-phosphate(2-) + CoA + H+ | cytosol | - | WP_001122767.1 or QX48_RS15115 | -
glycerol-3-phosphate dehydrogenase (NADP) | Glycerol 3-phosphate + NADP+ => Dihydroxyacetone phosphate + H+ + NADPH | cytosol | 1.1.1.94 | QX48_RS13910 or QX48_RS13910 | -
glycerol-3-phosphate dehydrogenase (ubiquinone-8) | Glycerol 3-phosphate + Ubiquinone-8 => Dihydroxyacetone phosphate + Ubiquinol-8 | cytosol | 1.1.99.5 | WP_000448178.1 | -
glycerol-3-phosphate dehydrogenase (menaquinone-8) | Glycerol 3-phosphate + Menaquinone 8 => Dihydroxyacetone phosphate + Menaquinol 8 | cytosol | 1.1.99.5 | QX48_RS06525 or ((WP_000667152.1 or QX48_RS02030) and QX48_RS02035) | -
glycerol-3-phosphate dehydrogenase (demethylmenaquinone-8) | 2-Demethylmenaquinone 8 + Glycerol 3-phosphate => 2-Demethylmenaquinol 8 + Dihydroxyacetone phosphate | cytosol | 1.1.99.5 | QX48_RS06525 or ((WP_000667152.1 or QX48_RS02030) and QX48_RS02035) | -
glycerol 3 phosphate dehydrogenase FAD irreversible | FAD + Glycerol 3-phosphate => Dihydroxyacetone phosphate + FADH2 | cytosol | - | (QX48_RS02030 or WP_000667152.1) or QX48_RS06525 or QX48_RS02035 or WP_000448178.1 | -
Phosphatidylserine syntase (n-C14:0) | CDP-1,2-ditetradecanoylglycerol + L-serine => CMP + H+ + phosphatidylserine (ditetradecanoyl, n-C14:0) | cytosol | 2.7.8.8 | QX48_RS04115 | -
Phosphatidylserine decarboxylase (n-C14:0) | H+ + phosphatidylserine (ditetradecanoyl, n-C14:0) => CO2 + phosphatidylethanolamine (ditetradecanoyl, n-C14:0) | cytosol | 4.1.1.65 | QX48_RS15905 | -
N-Acyl-L-amino-acid amidohydrolase | N-Acyl-L-amino acid + H2O <=> R total + H+ + L-2-Amino acid | cytosol | - | WP_001277825.1 | -
6-carboxyhexanoate-CoA ligase | ATP + CoA + Pimelate => AMP + Pimeloyl-CoA + Diphosphate | cytosol | 6.2.1.14 | - | -
diacylglycerol kinase (n-C12:0) | 1,2-Diacyl-sn-glycerol (didodecanoyl, n-C12:0) + ATP => ADP + H+ + 1,2-didodecanoyl-sn-glycerol 3-phosphate | cytosol | 2.7.1.107 | WP_000002900.1 or QX48_RS15285 | -
diacylglycerol kinase (n-C14:0) | 1,2-Diacyl-sn-glycerol (ditetradecanoyl, n-C14:0) + ATP => ADP + H+ + 1,2-ditetradecanoyl-sn-glycerol 3-phosphate | cytosol | 2.7.1.107 | QX48_RS15285 or WP_000002900.1 | -
diacylglycerol kinase (n-C14:1) | 1,2-Diacyl-sn-glycerol (ditetradec-7-enoyl, n-C14:1) + ATP => ADP + H+ + 1,2-ditetradec-7-enoyl-sn-glycerol 3-phosphate | cytosol | 2.7.1.107 | WP_000002900.1 or QX48_RS15285 | -
diacylglycerol kinase (n-C16:0) | 1,2-Diacyl-sn-glycerol (dihexadecanoyl, n-C16:0) + ATP => ADP + H+ + 1,2-dihexadecanoyl-sn-glycerol 3-phosphate | cytosol | 2.7.1.107 | QX48_RS15285 or WP_000002900.1 | -
diacylglycerol kinase (n-C16:1) | 1,2-Diacyl-sn-glycerol (dihexadec-9-enoyl, n-C16:1) + ATP => ADP + H+ + 1,2-dihexadec-9-enoyl-sn-glycerol 3-phosphate | cytosol | 2.7.1.107 | QX48_RS15285 or WP_000002900.1 | -
diacylglycerol kinase (n-C18:0) | 1,2-Diacyl-sn-glycerol (dioctadecanoyl, n-C18:0) + ATP => ADP + H+ + 1,2-dioctadecanoyl-sn-glycerol 3-phosphate | cytosol | 2.7.1.107 | WP_000002900.1 or QX48_RS15285 | -
diacylglycerol kinase (n-C18:1) | 1,2-Diacyl-sn-glycerol (dioctadec-11-enoyl, n-C18:1) + ATP => ADP + H+ + 1,2-dioctadec-11-enoyl-sn-glycerol 3-phosphate | cytosol | 2.7.1.107 | WP_000002900.1 or QX48_RS15285 | -
Ethanolamine-Phosphate Cytidylyltransferase | (2-Aminoethyl)phosphonate + CTP + H+ => CMP-2-aminoethylphosphonate + Diphosphate | cytosol | 2.7.7.14 | QX48_RS09470 | -
Glycerophosphodiester Phosphodiesterase (Glycerophosphocholine) | sn-Glycero-3-phosphocholine + H2O => Choline + Glycerol 3-phosphate + H+ | cytosol | 3.1.4.2, 3.1.4.46 | (WP_000858943.1 or WP_000073542.1 or QX48_RS06390) or QX48_RS02045 | -
Choline dehydrogenase (NADP) | Choline + NADP+ <=> betaine aldehyde + H+ + NADPH | cytosol | - | QX48_RS16595 or WP_000152572.1 or QX48_RS19090 or WP_000864935.1 or QX48_RS20050 | -
Phosphatidylcholine:Sterol O-Acyltransferase | cholesterol + Phosphatidylcholine => lysophosphatidylcholine + cholesterol ester | cytosol | 2.3.1.43 | QX48_RS05665 or WP_000118934.1 | -
Lysolecithin 2,3-acylmutase | 2-Acyl-Sn-Glycero-3-Phosphocholine <=> lysophosphatidylcholine | cytosol | - | QX48_RS07045 or WP_000071171.1 | -
anteisoheptadecanoyl-Diacylglycerol kinase | 1,2-Dianteisoheptadecanoyl-sn-glycerol + ATP => ADP + H+ + 1,2-dianteisoheptadecanoyl-sn-glycerol 3-phosphate (14-methyl-hexadecanoyl, anteiso-C17) | cytosol | 2.7.1.107 | WP_000002900.1 or QX48_RS15285 | -
anteisopentadecanoyl-Diacylglycerol kinase | 1,2-Dianteisopentadecanoyl-sn-glycerol + ATP => ADP + H+ + 1,2-dianteisopentadecanoyl-sn-glycerol 3-phosphate (12-methyl-tetradecanoyl, anteiso-C15) | cytosol | 2.7.1.107 | QX48_RS15285 or WP_000002900.1 | -
isoheptadecanoyl-Diacylglycerol kinase | 1,2-Diisoheptadecanoyl-sn-glycerol + ATP => ADP + H+ + 1,2-diisoheptadecanoyl-sn-glycerol 3-phosphate (15-methyl-hexadecanoyl, iso-C17) | cytosol | 2.7.1.107 | WP_000002900.1 or QX48_RS15285 | -
isohexadecanoyl-Diacylglycerol kinase | 1,2-Diisohexadecanoyl-sn-glycerol + ATP => ADP + H+ + 1,2-diisohexadecanoyl-sn-glycerol 3-phosphate (14-methyl-pentadecanoyl, iso-C16) | cytosol | 2.7.1.107 | QX48_RS15285 or WP_000002900.1 | -
isopentadecanoyl-Diacylglycerol kinase | 1,2-Diisopentadecanoyl-sn-glycerol + ATP => ADP + H+ + 1,2-diisopentadecanoyl-sn-glycerol 3-phosphate (13-methyl-tetradecanoyl, iso-C15) | cytosol | 2.7.1.107 | QX48_RS15285 or WP_000002900.1 | -
isotetradecanoyl-Diacylglycerol kinase | 1,2-Diisotetradecanoyl-sn-glycerol + ATP => ADP + H+ + 1,2-diisotetradecanoyl-sn-glycerol 3-phosphate (12-methyl-tridecanoyl, iso-C14) | cytosol | 2.7.1.107 | QX48_RS15285 or WP_000002900.1 | -
Lysophospholipase L1 (2-acylglycerophosphoethanolamine, n-C12:0) | 1-Acyl-sn-glycero-3-phosphoethanolamine (n-C12:0) + H2O => laurate + sn-Glycero-3-phosphoethanolamine + H+ | cytosol | 3.1.1.5 | WP_000487685.1 or QX48_RS10530 | -
Glycerophosphodiester phosphodiesterase (Glycerophosphoethanolamine) | sn-Glycero-3-phosphoethanolamine + H2O => Ethanolamine + Glycerol 3-phosphate + H+ | cytosol | 3.1.4.46 | (QX48_RS06390 or WP_000858943.1 or WP_000073542.1) or QX48_RS02045 | -
Lysophospholipase L1 (2-acylglycerophosphoethanolamine, n-C14:0) | 1-Acyl-sn-glycero-3-phosphoethanolamine (n-C14:0) + H2O => sn-Glycero-3-phosphoethanolamine + H+ + tetradecanoate (n-C14:0) | cytosol | 3.1.1.5 | QX48_RS10530 or WP_000487685.1 | -
Lysophospholipase L1 (2-acylglycerophosphoethanolamine, n-C14:1) | 1-Acyl-sn-glycero-3-phosphoethanolamine (n-C14:1) + H2O => sn-Glycero-3-phosphoethanolamine + H+ + tetradecenoate (n-C14:1) | cytosol | 3.1.1.5 | WP_000487685.1 or QX48_RS10530 | -
Lysophospholipase L1 (2-acylglycerophosphoethanolamine, n-C16:0) | 1-Acyl-sn-glycero-3-phosphoethanolamine (n-C16:0) + H2O => sn-Glycero-3-phosphoethanolamine + H+ + Hexadecanoate (n-C16:0) | cytosol | 3.1.1.5 | WP_000487685.1 or QX48_RS10530 | -
Lysophospholipase L1 (2-acylglycerophosphoethanolamine, n-C16:1) | 1-Acyl-sn-glycero-3-phosphoethanolamine (n-C16:1) + H2O => sn-Glycero-3-phosphoethanolamine + H+ + Hexadecenoate (n-C16:1) | cytosol | 3.1.1.5 | WP_000487685.1 or QX48_RS10530 | -
Lysophospholipase L1 (2-acylglycerophosphoethanolamine, n-C18:0) | 1-Acyl-sn-glycero-3-phosphoethanolamine (n-C18:0) + H2O => sn-Glycero-3-phosphoethanolamine + H+ + octadecanoate (n-C18:0) | cytosol | 3.1.1.5 | WP_000487685.1 or QX48_RS10530 | -
Lysophospholipase L1 (2-acylglycerophosphoethanolamine, n-C18:1) | 1-Acyl-sn-glycero-3-phosphoethanolamine (n-C18:1) + H2O => sn-Glycero-3-phosphoethanolamine + H+ + octadecenoate (n-C18:1) | cytosol | 3.1.1.5 | QX48_RS10530 or WP_000487685.1 | -
Lysophospholipase L1 (2-acylglycerophosphoglycerol, n-C12:0) | 1-Acyl-sn-glycero-3-phosphoglycerol (n-C12:0) + H2O => laurate + Glycerophosphoglycerol + H+ | cytosol | 3.1.1.5 | WP_000487685.1 or QX48_RS10530 | -
Glycerophosphodiester phosphodiesterase (Glycerophosphoglycerol) | Glycerophosphoglycerol + H2O => Glycerol 3-phosphate + Glycerol + H+ | cytosol | 3.1.4.46 | (WP_000073542.1 or WP_000858943.1 or QX48_RS06390) or QX48_RS02045 | -
Lysophospholipase L1 (2-acylglycerophosphoglycerol, n-C14:0) | 1-Acyl-sn-glycero-3-phosphoglycerol (n-C14:0) + H2O => Glycerophosphoglycerol + H+ + tetradecanoate (n-C14:0) | cytosol | 3.1.1.5 | WP_000487685.1 or QX48_RS10530 | -
Lysophospholipase L1 (2-acylglycerophosphoglycerol, n-C14:1) | 1-Acyl-sn-glycero-3-phosphoglycerol (n-C14:1) + H2O => Glycerophosphoglycerol + H+ + tetradecenoate (n-C14:1) | cytosol | 3.1.1.5 | QX48_RS10530 or WP_000487685.1 | -
Lysophospholipase L1 (2-acylglycerophosphoglycerol, n-C16:0) | 1-Acyl-sn-glycero-3-phosphoglycerol (n-C16:0) + H2O => Glycerophosphoglycerol + H+ + Hexadecanoate (n-C16:0) | cytosol | 3.1.1.5 | WP_000487685.1 or QX48_RS10530 | -
Lysophospholipase L1 (2-acylglycerophosphoglycerol, n-C16:1) | 1-Acyl-sn-glycero-3-phosphoglycerol (n-C16:1) + H2O => Glycerophosphoglycerol + H+ + Hexadecenoate (n-C16:1) | cytosol | 3.1.1.5 | QX48_RS10530 or WP_000487685.1 | -
Lysophospholipase L1 (2-acylglycerophosphoglycerol, n-C18:0) | 1-Acyl-sn-glycero-3-phosphoglycerol (n-C18:0) + H2O => Glycerophosphoglycerol + H+ + octadecanoate (n-C18:0) | cytosol | 3.1.1.5 | WP_000487685.1 or QX48_RS10530 | -
Lysophospholipase L1 (2-acylglycerophosphoglycerol, n-C18:1) | 1-Acyl-sn-glycero-3-phosphoglycerol (n-C18:1) + H2O => Glycerophosphoglycerol + H+ + octadecenoate (n-C18:1) | cytosol | 3.1.1.5 | WP_000487685.1 or QX48_RS10530 | -
Lysophospholipase L2 (2-acylglycerophosphotidate, n-C12:0) | 2-dodecanoyl-sn-glycerol 3-phosphate + H2O => laurate + Glycerol 3-phosphate + 2 H+ | cytosol | 3.1.1.5 | WP_000487685.1 or QX48_RS10530 | -
Lysophospholipase L2 (2-acylglycerophosphotidate, n-C14:0) | 2-tetradecanoyl-sn-glycerol 3-phosphate + H2O => Glycerol 3-phosphate + 2 H+ + tetradecanoate (n-C14:0) | cytosol | 3.1.1.5 | QX48_RS10530 or WP_000487685.1 | -
Lysophospholipase L2 (2-acylglycerophosphotidate, n-C14:1) | 2-tetradec-7-enoyl-sn-glycerol 3-phosphate + H2O => Glycerol 3-phosphate + 2 H+ + tetradecenoate (n-C14:1) | cytosol | 3.1.1.5 | QX48_RS10530 or WP_000487685.1 | -
Lysophospholipase L2 (2-acylglycerophosphotidate, n-C16:0) | 2-hexadecanoyl-sn-glycerol 3-phosphate + H2O => Glycerol 3-phosphate + 2 H+ + Hexadecanoate (n-C16:0) | cytosol | 3.1.1.5 | QX48_RS10530 or WP_000487685.1 | -
Lysophospholipase L2 (2-acylglycerophosphotidate, n-C16:1) | 2-hexadec-9-enoyl-sn-glycerol 3-phosphate + H2O => Glycerol 3-phosphate + 2 H+ + Hexadecenoate (n-C16:1) | cytosol | 3.1.1.5 | QX48_RS10530 or WP_000487685.1 | -
Lysophospholipase L2 (2-acylglycerophosphotidate, n-C18:0) | 2-octadecanoyl-sn-glycerol 3-phosphate + H2O => Glycerol 3-phosphate + 2 H+ + octadecanoate (n-C18:0) | cytosol | 3.1.1.5 | WP_000487685.1 or QX48_RS10530 | -
Lysophospholipase L2 (2-acylglycerophosphotidate, n-C18:1) | 2-octadec-11-enoyl-sn-glycerol 3-phosphate + H2O => Glycerol 3-phosphate + 2 H+ + octadecenoate (n-C18:1) | cytosol | 3.1.1.5 | WP_000487685.1 or QX48_RS10530 | -
Lysophospholipase L2 (2-acylglycerophosphoethanolamine, n-C12:0) | 2-Acyl-sn-glycero-3-phosphoethanolamine (n-C12:0) + H2O => laurate + sn-Glycero-3-phosphoethanolamine + H+ | cytosol | 3.1.1.5 | QX48_RS10530 or WP_000487685.1 | -
Lysophospholipase L2 (2-acylglycerophosphoethanolamine, n-C14:0) | 2-Acyl-sn-glycero-3-phosphoethanolamine (n-C14:0) + H2O => sn-Glycero-3-phosphoethanolamine + H+ + tetradecanoate (n-C14:0) | cytosol | 3.1.1.5 | WP_000487685.1 or QX48_RS10530 | -
Lysophospholipase L2 (2-acylglycerophosphoethanolamine, n-C14:1) | 2-Acyl-sn-glycero-3-phosphoethanolamine (n-C14:1) + H2O => sn-Glycero-3-phosphoethanolamine + H+ + tetradecenoate (n-C14:1) | cytosol | 3.1.1.5 | WP_000487685.1 or QX48_RS10530 | -
Lysophospholipase L2 (2-acylglycerophosphoethanolamine, n-C16:0) | 2-Acyl-sn-glycero-3-phosphoethanolamine (n-C16:0) + H2O => sn-Glycero-3-phosphoethanolamine + H+ + Hexadecanoate (n-C16:0) | cytosol | 3.1.1.5 | QX48_RS10530 or WP_000487685.1 | -
Lysophospholipase L2 (2-acylglycerophosphoethanolamine, n-C16:1) | 2-Acyl-sn-glycero-3-phosphoethanolamine (n-C16:1) + H2O => sn-Glycero-3-phosphoethanolamine + H+ + Hexadecenoate (n-C16:1) | cytosol | 3.1.1.5 | QX48_RS10530 or WP_000487685.1 | -
Lysophospholipase L2 (2-acylglycerophosphoethanolamine, n-C18:0) | 2-Acyl-sn-glycero-3-phosphoethanolamine (n-C18:0) + H2O => sn-Glycero-3-phosphoethanolamine + H+ + octadecanoate (n-C18:0) | cytosol | 3.1.1.5 | WP_000487685.1 or QX48_RS10530 | -
Lysophospholipase L2 (2-acylglycerophosphoethanolamine, n-C18:1) | 2-Acyl-sn-glycero-3-phosphoethanolamine (n-C18:1) + H2O => sn-Glycero-3-phosphoethanolamine + H+ + octadecenoate (n-C18:1) | cytosol | 3.1.1.5 | WP_000487685.1 or QX48_RS10530 | -
Lysophospholipase L2 (2-acylglycerophosphoglycerol, n-C12:0) | 2-Acyl-sn-glycero-3-phosphoglycerol (n-C12:0) + H2O => laurate + Glycerophosphoglycerol + H+ | cytosol | 3.1.1.5 | WP_000487685.1 or QX48_RS10530 | -
Lysophospholipase L2 (2-acylglycerophosphoglycerol, n-C14:0) | 2-Acyl-sn-glycero-3-phosphoglycerol (n-C14:0) + H2O => Glycerophosphoglycerol + H+ + tetradecanoate (n-C14:0) | cytosol | 3.1.1.5 | WP_000487685.1 or QX48_RS10530 | -
Lysophospholipase L2 (2-acylglycerophosphoglycerol, n-C14:1) | 2-Acyl-sn-glycero-3-phosphoglycerol (n-C14:1) + H2O => Glycerophosphoglycerol + H+ + tetradecenoate (n-C14:1) | cytosol | 3.1.1.5 | WP_000487685.1 or QX48_RS10530 | -
Lysophospholipase L2 (2-acylglycerophosphoglycerol, n-C16:0) | 2-Acyl-sn-glycero-3-phosphoglycerol (n-C16:0) + H2O => Glycerophosphoglycerol + H+ + Hexadecanoate (n-C16:0) | cytosol | 3.1.1.5 | QX48_RS10530 or WP_000487685.1 | -
Lysophospholipase L2 (2-acylglycerophosphoglycerol, n-C16:1) | 2-Acyl-sn-glycero-3-phosphoglycerol (n-C16:1) + H2O => Glycerophosphoglycerol + H+ + Hexadecenoate (n-C16:1) | cytosol | 3.1.1.5 | QX48_RS10530 or WP_000487685.1 | -
Lysophospholipase L2 (2-acylglycerophosphoglycerol, n-C18:0) | 2-Acyl-sn-glycero-3-phosphoglycerol (n-C18:0) + H2O => Glycerophosphoglycerol + H+ + octadecanoate (n-C18:0) | cytosol | 3.1.1.5 | WP_000487685.1 or QX48_RS10530 | -
Lysophospholipase L2 (2-acylglycerophosphoglycerol, n-C18:1) | 2-Acyl-sn-glycero-3-phosphoglycerol (n-C18:1) + H2O => Glycerophosphoglycerol + H+ + octadecenoate (n-C18:1) | cytosol | 3.1.1.5 | QX48_RS10530 or WP_000487685.1 | -
Serine-phosphoethanolamine ethanolaminephosphohydrolase | H2O + Serine phosphoethanolamine <=> O-phosphonatoethanaminium(1-) + H+ + L-serine | cytosol | - | QX48_RS13420 | -
Phosphoethanolamine Cytidyltransferase | CTP + O-phosphonatoethanaminium(1-) + H+ => CDP-ethanolamine(1-) + Diphosphate | cytosol | 2.7.7.14 | QX48_RS09470 | -
Alkyl Acylglycerol Phosphoethanolamine Transferase | 1-alkyl 2-acylglycerol + CDP-ethanolamine(1-) + H+ => 1-alkyl 2-acylglycerol 3-phosphoethanolamine + CMP + H2O | cytosol | - | WP_000964138.1 or QX48_RS21135 | -
S-Adenosyl-L-Methionine:Ethanolamine-Phosphate N-Methyltransferase | S-Adenosyl-L-methionine + O-phosphonatoethanaminium(1-) <=> N-methylethanolaminium phosphate(1-) + S-Adenosyl-L-homocysteine + H+ | cytosol | 2.1.1.103 | WP_000138958.1 | -
CTP:N-methylethanolamine-phosphate cytidylyltransferase | N-methylethanolaminium phosphate(1-) + CTP + H+ <=> CDP-N-methylethanolamine + Diphosphate | cytosol | - | QX48_RS11615 or WP_000741649.1 | -

Subsystem: Glycerophospholipid metabolism